KBase model GCF_000022065.1: Citrate cycle (TCA cycle)
Organism: Ruminiclostridium cellulolyticum H10
6 reactions and 5 genes.
The model file names no subsystems; reactions are grouped by the subsystem or pathway that their identifiers have in BiGG, VMH, KEGG or MetaCyc, so a group may be only a fragment of its pathway.

- L-Malate <=> H2O + Fumarate in the cytosol. (S)-malate hydro-lyase (fumarate-forming) (EC 4.2.1.2), encoded by CCEL_RS12270 and CCEL_RS12275.
- NADP + Isocitrate <=> NADPH + H+ + Oxalosuccinate in the cytosol. Isocitrate:NADP+ oxidoreductase (decarboxylating) (EC 1.1.1.42), encoded by CCEL_RS13030.
- H+ + Oxalosuccinate => CO2 + 2-Oxoglutarate in the cytosol. oxalosuccinate carboxy-lyase (2-oxoglutarate-forming) (EC 1.1.1.42, 4.1.1.-), encoded by CCEL_RS13030.
- Isocitrate <=> H2O + cis-Aconitate in the cytosol. isocitrate hydro-lyase (cis-aconitate-forming) (EC 4.2.1.3), encoded by CCEL_RS10995.
- Citrate <=> H2O + cis-Aconitate in the cytosol. citrate hydro-lyase (cis-aconitate-forming) (EC 4.2.1.3, 4.2.1.4), encoded by CCEL_RS10995.
- H2O + Acetyl-CoA + Oxaloacetate => CoA + H+ + Citrate in the cytosol. acetyl-CoA:oxaloacetate C-acetyltransferase (thioester-hydrolysing) (EC 2.3.3.1, 2.3.3.16, 2.3.3.3), encoded by CCEL_RS13005.